bin9.mdl (vicru93/Community-scale-metabolic-modelling-in-AD): Exchange and demand reactions
Organism: an organism or community that the file does not name
104 reactions.

Boundary reactions, extracellular space, both ways: D-Mannitol; Vitamin B12; L-Tryptophan; Tetrathionate; L-Valine; 5-Methylthio-D-ribose; H2O; Sucrose; L-Leucine; Hg2+; ala-L-asp-L; Ala-Gln; Maltose; H2S; L-methionine R-oxide; GLUM; L-Tyrosine; Ala-Leu; gly-asp-L; Co2+; Pb; Gly-Leu; Cd2+; Gly-Cys; Fe-enterochlin; Formate; Acetaldehyde; H2S2O3; 5-Aminolevulinate; CoA; Citrate; Gly-Met; ala-L-glu-L; K+; D-Glucose; Phosphonate; gly-pro-L; Calomide; Gly-Gln; Glycerol; Gly-Phe; Cbl; Amylotriose; Heme; NH3; Zn2+; Chorismate; Maltohexaose; Mg; Gly-Tyr; Dulcose; L-Methionine; Ala-Ala; CO2; Glycerol-3-phosphate; L-Methionine S-oxide; D-Lactate; Phosphate; Vitamin B12r; Pyruvate; Folate; tungstate; Acetate; Cu2+; Uracil; Fe2+; AMP; fe3; D-Ribose; PPi; Ala-His; Enterobactin; N-Acetyl-D-glucosamine; Mn2+; Sulfite; D-Fructose; L-Isoleucine; 4-Hydroxybenzoate; Cl-; Salicin; Riboflavin; gly-glu-L; D-Methionine; gly-asn-L; ala-L-Thr-L; D-Mannose; met-L-ala-L; Thyminose; L-alanylglycine; Methanol; TRHL; 2-Oxoglutarate; Fumarate; Ca2+; Ursin; Succinate; H+; Cys-Gly; GSH; Thiamin; Ni2+; O2.
Boundary reactions, cytosol, leaves the system: glycogen(n-1); Biomass.